# beta-Lactam resistance - Gordonia sp. 135
KEGG pathway god01501
Organism: Gordonia sp. 135 (Prokaryotes > Bacteria > Actinomycetota > Gordonia)
Projected from a reference pathway through KEGG orthologs, so not all of it need apply to this organism.
Only part of this genome's gene assignments is listed here.
Class: Human Diseases > Drug resistance: antimicrobial

## Interactions and regulation (reference wiring, genes placed by orthology)
- Key: -> activation, -| inhibition, => induced expression, =| repressed expression, --- binding, -+- dissociation, ..> indirect effect, -/- lost interaction, ... state change.
- GKZ92_01725 [penP] -| beta-Lactam antibiotics
- beta-Lactam antibiotics -| GKZ92_14510 [ftsI]
- beta-Lactam antibiotics -> GKZ92_10465 [blaR1]

## Genes
- GKZ92_21025: glycoside hydrolase family 3 protein [K01207; EC 3.2.1.52]
- GKZ92_10465: M48 family metalloprotease [K02172]
- GKZ92_14510: cell division protein FtsI [K03587; EC 3.4.16.4]
- GKZ92_01725: serine hydrolase [K17836; EC 3.5.2.6]

## Modules complete in this genome
- beta-Lactam resistance, Bla system (M00627)
